A KEGG organism pathway
Organism: Vibrio sp. dhg (Prokaryotes > Bacteria > other Gammaproteobacteria > Vibrio)
Derived from the reference map by orthology, which does not show that the pathway is active here.
Only part of this genome's gene assignments is listed here.

Reaction sequence 1:
Step 1: Nitrate => Nitrite. Nitrite + Acceptor + H2O <=> Nitrate + Reduced acceptor (R00798, EC 1.7.99.-). Catalysed by nitrate reductase / nitrite oxidoreductase, alpha subunit: DBX26_24410; nitrate reductase / nitrite oxidoreductase, beta subunit: narH (DBX26_24415); nitrate reductase gamma subunit: narI (DBX26_24425); nitrate reductase (cytochrome): DBX26_19230; nitrate reductase (cytochrome), electron transfer subunit: DBX26_19235. Alternatively: Nitrate + Hydroquinone <=> Nitrite + Quinone + H2O (R09497, EC 1.7.5.1). Catalysed by nitrate reductase / nitrite oxidoreductase, alpha subunit: DBX26_24410; nitrate reductase / nitrite oxidoreductase, beta subunit: narH; nitrate reductase gamma subunit: narI. Alternatively: 2 Ferrocytochrome + Nitrate <=> 2 Ferricytochrome + Nitrite + H2O (R03071, EC 1.9.6.1). Catalysed by nitrate reductase (cytochrome): DBX26_19230.
Step 2: Nitrite => Ammonia. Ammonia + 3 NAD+ + 2 H2O <=> Nitrite + 3 NADH + 3 H+ (R00787, EC 1.7.1.15). Catalysed by nitrite reductase (NADH) large subunit: DBX26_16885, DBX26_17780; nitrite reductase (NADH) small subunit: nirD (DBX26_16880), nirD (DBX26_17785).

Further reactions:
  Nitrogen => Ammonia. 16 ATP + Nitrogen + 8 Reduced ferredoxin + 8 H+ + 16 H2O <=> 16 Orthophosphate + 16 ADP + 8 Oxidized ferredoxin + 2 Ammonia + Hydrogen (R05185, EC 1.18.6.1). Catalysed by nitrogenase molybdenum-iron protein alpha chain: nifD (DBX26_17760); nitrogenase iron protein NifH: nifH (DBX26_17765); nitrogenase molybdenum-iron protein beta chain: nifK (DBX26_17755).

Name of this pathway: Nitrogen cycle - Vibrio sp. dhg
KEGG pathway vid01310
Class: Pathway map

This map is essentially the same as map00910 Nitrogen metabolism, but an emphasis here is how chemical compounds are transformed as a biogeochemical cycle and how different microorganisms are involved in specific transformation processes represented by KEGG module M numbers. They include: nitrogen fixation of converting atmospheric nitrogen to ammonia by diazotrophs, such as Rhizobium and Klebsiella, nitrification or oxidation of ammonia to nitrite and nitrate by denitrifying bacteria, such as Nitrosospira, denitrification or reduction of nitrate ultimately to molecular nitrogen by denitrifying bacteria, such as Pseudomonas, dissimilatory nitrate reduction from nitrate to ammonia by many bacteria including Enterobacteria, and annamox or anaerobic ammonium oxidation for conversion of nitrite and ammonium ion directly to molecular nitrogen by certain Planctomycetota. In the nitrogen cycle, eukaryotes are involved only in the energy-consuming assimilatory nitrate reduction. More details of organism groups responsible for each transformation step can be viewed from Taxonomy mapping.

Modules complete in this genome:
  Dissimilatory nitrate reduction, nitrate => ammonia (M00530)
  Nitrogen fixation, nitrogen => ammonia (M00175)
